Lactobacillus reuteri strain 484_32 (Tjmoutinho/Lactobacillus): Methane metabolism
Organism: Limosilactobacillus reuteri
3 reactions and 5 genes.
The model file names no subsystems; reactions are grouped by the subsystem or pathway that their identifiers have in BiGG, VMH, KEGG or MetaCyc, so a group may be only a fragment of its pathway.

1. ATP:D-fructose-6-phosphate 1-phosphotransferase, EC 2.7.1.11
   ATP + D-fructose-6-phosphate ⇌ ADP + H+ + D-fructose-1,6-bisphosphate  (cytosol)
   Genes: 1598_._176_._peg_._2784 or 1598_._176_._peg_._2948 or 1598_._176_._peg_._647

2. D-Fructose-1,6-bisphosphate 1-phosphohydrolase, EC 3.1.3.11
   H2O + D-fructose-1,6-bisphosphate → Phosphate + D-fructose-6-phosphate  (cytosol)
   Genes: 1598_._176_._peg_._1911

3. D-fructose-1,6-bisphosphate D-glyceraldehyde-3-phosphate-lyase (glycerone-phosphate-forming), EC 4.1.2.13
   D-fructose-1,6-bisphosphate ⇌ Glycerone-phosphate + Glyceraldehyde3-phosphate  (cytosol)
   Genes: 1598_._176_._peg_._72